One subsystem of GCA_030284685.1 (dienerlab/2026_strain_course), a genome-scale metabolic model of an organism or community that the file does not name: 5 reactions and 2 genes.

1. Benzaldehyde:NAD+ oxidoreductase, EC 1.2.1.28
   H2O + NAD + Benzaldehyde <=> 2 H+ + NADH + Benzoate  (cytosol)
   Genes: JASUZV010000005_1_59
   KEGG R01419, R01486; MetaNetX MNXR96365

2. Gentisate aldehyde:NAD+ oxidoreductase, EC 1.2.1.29
   H2O + NAD + Gentisate aldehyde <=> 2 H+ + NADH + Gentisate  (cytosol)
   Genes: JASUZV010000005_1_59
   KEGG R02655; MetaNetX MNXR105348

3. 4-Hydroxyphenylacetaldehyde:NAD+ oxidoreductase, EC 1.2.1.5
   H2O + NAD + 4-Hydroxyphenylacetaldehyde <=> 2 H+ + NADH + 4-Hydroxyphenylacetate  (cytosol)
   Genes: JASUZV010000005_1_59
   MetaNetX MNXR95004

4. 3,4-Dihydroxyphenylacetaldehyde:NAD+ oxidoreductase, EC 1.2.1.3
   H2O + NAD + Protocatechuatealdehyde <=> 2 H+ + NADH + Homoprotocatechuate  (cytosol)
   Genes: JASUZV010000005_1_59 or JASUZV010000009_1_120
   KEGG R03300; MetaNetX MNXR94831

5. p-cumic aldehyde:NAD+ oxidoreductase, EC 1.2.1.29
   H2O + NAD + Cuminaldehyde <=> 2 H+ + NADH + p-Cumate  (cytosol)
   Genes: JASUZV010000005_1_59
   KEGG R05235; MetaNetX MNXR109411

Subsystem: 4-nitrotoluene degradation I